Citric acid cycle in Porphyromonas gingivalis ATCC 33277
Subsystem of AGORA2 Porphyromonas gingivalis ATCC 33277, a genome-scale metabolic model of Porphyromonas gingivalis ATCC 33277, version 2.01. It holds 16 reactions and 10 genes.
Reactions are grouped by the subsystem they have in other AGORA2 strains.

reaction | equation | compartment | EC | gene rule | PMID
SUCD4: succinate dehyrdogenase | Flavin adenine dinucleotide reduced + Ubiquinone-8 ⇌ Flavin adenine dinucleotide oxidized + Ubiquinol-8 | cytoplasm | 1.3.99.1 | CF001_RS12550 and CF001_RS12545 | -
ACONT: Aconitase | Citrate ⇌ Isocitrate | cytoplasm | 4.2.1.3 | - | -
ACONTb: aconitase (half-reaction B, Isocitrate hydro-lyase) | cis-Aconitate + Water ⇌ Isocitrate | cytoplasm | 4.2.1.3 | - | -
ICDHy: Isocitrate Dehydrogenase (NADP) | Isocitrate + Nicotinamide adenine dinucleotide phosphate → 2-Oxoglutarate + Carbon dioxide + Nicotinamide adenine dinucleotide phosphate - reduced | cytoplasm | 1.1.1.42 | - | -
ACONTa: aconitase (half-reaction A, Citrate hydro-lyase) | Citrate ⇌ cis-Aconitate + Water | cytoplasm | 4.2.1.3 | - | -
CS: citrate synthase | Acetyl-CoA + Water + Oxaloacetate → Citrate + Coenzyme A + proton | cytoplasm | 2.3.3.1, 2.3.3.16, 2.3.3.3 | - | -
FRD2: fumarate reductase | Fumarate + Menaquinol 8 → Menaquinone 8 + Succinate | cytoplasm | 1.3.99.1 | 431947.7.492_25_32.peg or 431947.7.493_22_22.peg or 431947.7.494_23.peg | -
SUCDimq: succinate dehydrogenase (irreversible) (menaquinone8) | Menaquinone 8 + Succinate → Fumarate + Menaquinol 8 | cytoplasm | - | 431947.7.492_25_32.peg | -
FRD3: fumarate reductase | 2-Demethylmenaquinol 8 + Fumarate → 2-Demethylmenaquinone 8 + Succinate | cytoplasm | 1.3.99.1 | 431947.7.492_25_32.peg or 431947.7.493_22_22.peg or 431947.7.494_23.peg | -
SUCD1: succinate dehydrogenase | Flavin adenine dinucleotide oxidized + Succinate ⇌ Flavin adenine dinucleotide reduced + Fumarate | cytoplasm | 1.3.5.2 | unknown gene and CF001_RS12545 and CF001_RS12550 | -
FRD7: fumarate reductase | Fumarate + Ubiquinol-8 → Ubiquinone-8 + Succinate | cytoplasm | 1.3.99.1 | - | -
SUCDi: succinate dehydrogenase (irreversible) | Ubiquinone-8 + Succinate → Fumarate + Ubiquinol-8 | cytoplasm | 1.3.5.2 | 431947.7.492_25_32.peg | -
FUM: Fumarase | Fumarate + Water ⇌ L-malate | cytoplasm | 4.2.1.2 | 431947.7.375_36.peg or 431947.7.884_34.peg | -
MDH: Malate Dehydrogenase | L-malate + Nicotinamide adenine dinucleotide ⇌ proton + Nicotinamide adenine dinucleotide - reduced + Oxaloacetate | cytoplasm | 1.1.1.299, 1.1.1.37 | 431947.7.1851_38.peg | -
OAACLi: ITP oxaloacetate carboxy lyase adding ITP phosphoenolpyruvate forming, irreversible | ITP(3-) + Oxaloacetate → Carbon dioxide + IDP(3-) + Phosphoenolpyruvate | cytoplasm | - | CF001_RS19260 | -
PPCK: phosphoenolpyruvate carboxykinase | ATP + Oxaloacetate → ADP + Carbon dioxide + Phosphoenolpyruvate | cytoplasm | 4.1.1.49 | 431947.7.434_20.peg | -